Fatty acid oxidation in Acinetobacter baumannii OIFC180
Subsystem of AGORA2 Acinetobacter baumannii OIFC180, a genome-scale metabolic model of Acinetobacter baumannii OIFC180, version 2.01. It holds 8 reactions and 12 genes.

1. acetyl-CoA C-acyltransferase (butanoyl-CoA) (r), EC 2.3.1.16
   Acetyl-CoA + Butanoyl-CoA ⇌ 3-Oxohexanoyl-CoA + Coenzyme A  (cytosol)
   Genes: (ACIN5180_RS11510 or ACIN5180_RS17760 or ACIN5180_RS20320 or ACIN5180_RS11555 or ACIN5180_RS16135) or (ACIN5180_RS06740 or ACIN5180_RS05330 or ACIN5180_RS11555 or ACIN5180_RS11510 or ACIN5180_RS12495 or ACIN5180_RS15125 or ACIN5180_RS16135 or ACIN5180_RS20320 or ACIN5180_RS17760)

2. acetyl-CoA C-acyltransferase (hexanoyl-CoA) (r), EC 2.3.1.16
   Acetyl-CoA + Hexanoyl-CoA (n-C6:0CoA) ⇌ 3-Oxooctanoyl-CoA + Coenzyme A  (cytosol)
   Genes: ACIN5180_RS20320 or ACIN5180_RS11555 or ACIN5180_RS16135 or ACIN5180_RS11510 or ACIN5180_RS17760

3. acetyl-CoA C-acyltransferase (octanoyl-CoA) (r), EC 2.3.1.16
   Acetyl-CoA + Octanoyl-CoA (n-C8:0CoA) ⇌ 3-Oxodecanoyl-CoA + Coenzyme A  (cytosol)
   Genes: ACIN5180_RS17760 or ACIN5180_RS11510 or ACIN5180_RS16135 or ACIN5180_RS11555 or ACIN5180_RS20320

4. acetyl-CoA C-acyltransferase (decanoyl-CoA) (r), EC 2.3.1.16
   Acetyl-CoA + Decanoyl-CoA (n-C10:0CoA) ⇌ 3-Oxododecanoyl-CoA + Coenzyme A  (cytosol)
   Genes: ACIN5180_RS11510 or ACIN5180_RS17760 or ACIN5180_RS16135 or ACIN5180_RS11555 or ACIN5180_RS20320

5. acetyl-CoA C-acyltransferase (dodecanoyl-CoA) (r), EC 2.3.1.16
   Acetyl-CoA + Dodecanoyl-CoA (n-C12:0CoA) ⇌ 3-Oxotetradecanoyl-CoA + Coenzyme A  (cytosol)
   Genes: ACIN5180_RS17760 or ACIN5180_RS11510 or ACIN5180_RS20320 or ACIN5180_RS16135 or ACIN5180_RS11555

6. acetyl-CoA C-acyltransferase (tetradecanoyl-CoA) (r), EC 2.3.1.16
   Acetyl-CoA + Tetradecanoyl-CoA (n-C14:0CoA) ⇌ 3-oxopalmitoyl-CoA(4-) + Coenzyme A  (cytosol)
   Genes: ACIN5180_RS11510 or ACIN5180_RS17760 or ACIN5180_RS11555 or ACIN5180_RS16135 or ACIN5180_RS20320

7. Acetyl Coenzyme A Acp Transacylase, EC 2.3.1.38
   acyl carrier protein + Acetyl-CoA ⇌ Acetyl-ACP + Coenzyme A  (cytosol)
   Genes: ACIN5180_RS13050 and unknown gene

8. Malonyl Coenzyme A-Acp Transacylase, EC 2.3.1.85
   acyl carrier protein + Malonyl-CoA ⇌ Coenzyme A + Malonyl-[acyl-carrier protein]  (cytosol)
   Genes: ACIN5180_RS05700 or ACIN5180_RS07565

Genes: ACIN5180_RS11510, ACIN5180_RS17760, ACIN5180_RS20320, ACIN5180_RS11555, ACIN5180_RS16135, ACIN5180_RS06740, ACIN5180_RS05330, ACIN5180_RS12495, ACIN5180_RS15125, ACIN5180_RS13050, ACIN5180_RS05700, ACIN5180_RS07565